Lactobacillus plantarum strain FBR5 (Tjmoutinho/Lactobacillus): D-Glutamine and D-glutamate metabolism
Organism: Lactiplantibacillus plantarum
3 reactions and 3 genes.
The model file names no subsystems; reactions are grouped by the subsystem or pathway that their identifiers have in BiGG, VMH, KEGG or MetaCyc, so a group may be only a fragment of its pathway.

reaction | equation | compartment | EC | gene rule | PMID
rxn00193_c: glutamate racemase | L-Glutamate <=> D-Glutamate | cytosol | 5.1.1.3 | 1590_._196_._peg_._897 or 1590_._196_._peg_._746 | -
rxn02008_c: UDP-N-acetylmuramoyl-L-alanine:D-glutamate ligase(ADP-forming) | ATP + D-Glutamate + UDP-N-acetylmuramoyl-L-alanine => ADP + Phosphate + H+ + UDP-N-acetylmuramoyl-L-alanyl-D-glutamate | cytosol | 6.3.2.9 | 1590_._196_._peg_._731 | -
rxn02286_c: UDP-N-acetylmuramate:L-alanine ligase (ADP-forming) | ATP + L-Alanine + UDP-MurNAc => ADP + Phosphate + H+ + UDP-N-acetylmuramoyl-L-alanine | cytosol | 6.3.2.8 | - | -

Genes: 1590_._196_._peg_._731, 1590_._196_._peg_._897, 1590_._196_._peg_._746